Gut microbiome atlas model msp_1300c: Alanine, aspartate and glutamate metabolism
Organism: Christensenella minuta (metagenomic species pangenome msp_1300c)
9 reactions.
The model file names no subsystems; reactions are grouped by the subsystem or pathway that their identifiers have in BiGG, VMH, KEGG or MetaCyc, so a group may be only a fragment of its pathway.

reaction | equation | compartment | EC | gene rule | PMID
L-Glutamate:NADP+ oxidoreductase (deaminating) | NADPH + NH3 + 2-Oxoglutarate + H+ => H2O + NADP + L-Glutamate | cytosol | 1.4.1.3, 1.4.1.4 | - | -
L-Glutamate:ammonia ligase (ADP-forming) | ATP + NH3 + L-Glutamate => ADP + Phosphate + L-Glutamine + H+ | cytosol | 6.3.1.2 | - | -
L-glutamate:NAD+ oxidoreductase (transaminating) | NADH + 2-Oxoglutarate + L-Glutamine + H+ => NAD + 2 L-Glutamate | cytosol | 1.4.1.14 | - | -
L-Glutamate 1-carboxy-lyase | L-Glutamate + H+ => CO2 + GABA | cytosol | 4.1.1.15, 4.1.1.19 | - | -
4-Aminobutanoate:2-oxoglutarate aminotransferase | 2-Oxoglutarate + GABA <=> L-Glutamate + 4-Oxobutanoate | cytosol | 2.6.1.19 | - | -
Succinate-semialdehyde:NAD+ oxidoreductase | H2O + NAD + 4-Oxobutanoate => NADH + Succinate + 2 H+ | cytosol | 1.2.1.16, 1.2.1.24 | - | -
Succinate-semialdehyde:NADP+ oxidoreductase | H2O + NADP + 4-Oxobutanoate => NADPH + Succinate + 2 H+ | cytosol | 1.2.1.16 | - | -
L-Glutamate:NADP+ oxidoreductase (transaminating) | NADPH + 2-Oxoglutarate + L-Glutamine + H+ => NADP + 2 L-Glutamate | cytosol | 1.4.1.13 | - | -
L-Glutamine amidohydrolase | H2O + L-Glutamine => NH3 + L-Glutamate | cytosol | 3.5.1.2, 3.5.1.38, 6.3.5.5 | - | -